Thiamine metabolism in an organism or community that the file does not name
Subsystem of iCTH669 (maranasgroup/ctRBA), a genome-scale metabolic model of an organism or community that the file does not name. It holds 11 reactions and 14 genes.
The model file names no subsystems; reactions are grouped by the subsystem or pathway that their identifiers have in BiGG, VMH, KEGG or MetaCyc, so a group may be only a fragment of its pathway.

reaction | equation | compartment | EC | gene rule | PMID
R03472: 5-amino-1-(5-phospho-D-ribosyl)imidazole formate-lyase (decarboxylating, 4-amino-2-methyl-5-phosphomethylpyrimidine-forming) | AIR_c + S Adenosyl L methionine c <-> 4-Amino-2-methyl-5-(phosphooxymethyl)pyrimidine + 5 Deoxyadenosine c + L Methionine c + Formate_c + carbon monoxide + H plus c | cytosol | 4.1.99.17 | GenBank_thiamine_biosynthesis_protein_ThiC_Clo1313_1627 | -
R10246: L-tyrosine 4-methylphenol-lyase (2-iminoacetate-forming) | L Tyrosine c + S Adenosyl L methionine c + NADH_c -> 2-ininoacetate + P-Cresol + 5 Deoxyadenosine c + L Methionine c + NAD_c | cytosol | 4.1.99.19 | GenBank_biotin_and_thiamin_synthesis_associated_Clo1313_1571 or GenBank_thiazole_biosynthesis_protein_ThiH_Clo1313_1630 | -
R10247: 1-deoxy-D-xylulose 5-phosphate:thiol sulfurtransferase | 1 deoxy D xylulose5 phosphate c + 2-ininoacetate + Thiocarboxy-[sulfur-carrier protein] -> 2-(2-Carboxy-4-methylthiazol-5-yl)ethyl phosphate + Sulfur-carrier protein + 2 H2O_c | cytosol | 2.8.1.10 | GenBank_thiazole_biosynthesis_family_protein_Clo1313_1631 | -
R07459: ATP:[sulfur-carrier protein] adenylyltransferase | Sulfur-carrier protein + ATP_c -> Adenylyl-[sulfur-carrier protein] + PPi_c | cytosol | 2.7.7.73, 2.7.7.80 | GenBank_thiamine_biosynthesis_protein_ThiF_Clo1313_1629 | -
R07461: [enzyme]-S-sulfanyl-L-cysteine:adenylyl-[sulfur-carrier protein] sulfurtransferase | [Enzyme]-S-sulfanylcysteine + Adenylyl-[sulfur-carrier protein] + NADH_c -> Thiocarboxy-[sulfur-carrier protein] + [Enzyme]-cysteine + 2 NAD_c | cytosol | 2.8.1.4, 2.8.1.11 | GenBank_thiamine_biosynthesis/tRNA_modification_protein_ThiI_Clo1313_1151 | -
R07460: L-cysteine:[enzyme]-cysteine sulfurtransferase | L Cysteine c + [Enzyme]-cysteine -> [Enzyme]-S-sulfanylcysteine + L Alanine c | cytosol | 2.8.1.7 | GenBank_Cysteine_desulfurase_Clo1313_1150 or (GenBank_FeS_cluster_assembly_scaffold_protein_NifU_Clo1313_1502 and GenBank_cysteine_desulfurase_NifS_Clo1313_1503) | -
R09977: 2-(2-carboxy-4-methylthiazol-5-yl)ethyl phosphate isomerase | 2-(2-Carboxy-4-methylthiazol-5-yl)ethyl phosphate (C20246_c) -> 2-(2-Carboxy-4-methylthiazol-5-yl)ethyl phosphate (C20247_c) | cytosol | 5.3.99.10 | GPR_unknown | -
R10712: 2-methyl-4-amino-5-hydroxymethylpyrimidine-diphosphate:2-(2-carboxy-4-methylthiazol-5-yl)ethyl phosphate 2-methyl-4-aminopyrimidine-5-methenyltransferase | 4-Amino-2-methyl-5-diphosphomethylpyrimidine + 2-(2-Carboxy-4-methylthiazol-5-yl)ethyl phosphate -> Thiamine phosphate c + PPi_c + CO2_c | cytosol | 2.5.1.3 | GenBank_thiamine__phosphate_pyrophosphorylase_Clo1313_1628 | -
R02135: thiamin monophosphate phosphohydrolase | Thiamine phosphate c + H2O_c <-> Thiamin_c + Phosphate_c | cytosol | 3.1.3.100 | GenBank_ribosome_small_subunit__dependent_GTPase_A_Clo1313_1662 or GenBank_ribosome_small_subunit__dependent_GTPase_A_Clo1313_2278 | -
TMDPK: Thiamine diphosphokinase | ATP_c + Thiamin_c -> AMP_c + TPP_c | cytosol | 2.7.6.2 | GenBank_thiamine_pyrophosphokinase_Clo1313_1660 | -
TMDPPK: Thiamine diphosphate kinase | ATP_c + TPP_c -> ADP_c + Thiamin triphosphate c | cytosol | 2.7.4.15, 2.7.6.2 | GenBank_thiamine_pyrophosphokinase_Clo1313_1660 | -